Cardiolipin Biosynthesis CL(8:0/i-14:0/15:0/18:0) (SMP0558733)

Organism: Bos taurus
Category: Metabolite Pathway / Metabolic
Propagated by homology from SMP0386430

Summary
Cardiolipin (CL) is an important component of the inner mitochondrial membrane where it constitutes about 20% of the total lipid composition. It is essential for the optimal function of numerous enzymes that are involved in mitochondrial energy metabolism (Wikipedia). Cardiolipin biosynthesis occurs mainly in the mitochondria, but there also exists an alternative synthesis route for CDP-diacylglycerol that takes place in the endoplasmic reticulum. This second route may supplement this pathway. All membrane-localized enzymes are coloured dark green in the image. First, dihydroxyacetone phosphate (or glycerone phosphate) from glycolysis is used by the cytosolic enzyme glycerol-3-phosphate dehydrogenase [NAD(+)] to synthesize sn-glycerol 3-phosphate. Second, the mitochondrial outer membrane enzyme glycerol-3-phosphate acyltransferase esterifies an acyl-group to the sn-1 position of sn-glycerol 3-phosphate to form 1-acyl-sn-glycerol 3-phosphate (lysophosphatidic acid or LPA). Third, the enzyme 1-acyl-sn-glycerol-3-phosphate acyltransferase converts LPA into phosphatidic acid (PA or 1,2-diacyl-sn-glycerol 3-phosphate) by esterifying an acyl-group to the sn-2 position of the glycerol backbone. PA is then transferred to the inner mitochondrial membrane to continue cardiolipin synthesis. Fourth, magnesium-dependent phosphatidate cytidylyltransferase catalyzes the conversion of PA into CDP-diacylglycerol. Fifth, CDP-diacylglycerol--glycerol-3-phosphate 3-phosphatidyltransferase synthesizes phosphatidylglycerophosphate (PGP). Sixth, phosphatidylglycerophosphatase and protein-tyrosine phosphatase dephosphorylates PGP to form phosphatidylglycerol (PG). Last, cardiolipin synthase catalyzes the synthesis of cardiolipin by transferring a phosphatidyl group from a second CDP-diacylglycerol to PG. It requires a divalent metal cation cofactor.

Reactions among these elements
1. Dihydroxyacetone phosphate + NADH => Glycerol 3-phosphate + NAD; enzyme: Glycerol-3-phosphate dehydrogenase [NAD(+)], cytoplasmic (GPD1)
2. Octanoyl-CoA + Glycerol 3-phosphate => Coenzyme A + LysoPA(8:0/0:0); enzyme: Glycerol-3-phosphate acyltransferase (GNPAT)
3. LysoPA(8:0/0:0) + Isotetradecanoyl-CoA => Coenzyme A + PA(8:0/i-14:0); enzyme: 1-Acyl-sn-glycerol-3-phosphate acyltransferase epsilon

Proteins
Glycerol-3-phosphate dehydrogenase [NAD(+)], cytoplasmic (GPD1, Q5EA88); Glycerol-3-phosphate dehydrogenase [NAD(+)], cytoplasmic (GPD1, Q2HJE6); Phosphatidate cytidylyltransferase 2 (CDS2, A0JNC1); CDP-diacylglycerol--glycerol-3-phosphate 3-phosphatidyltransferase, mitochondrial (PGS1, Q2KJ28); Glycerol-3-phosphate acyltransferase; 1-Acyl-sn-glycerol-3-phosphate acyltransferase epsilon; Phosphatidylglycerophosphatase and protein-tyrosine phosphatase 1; Cardiolipin synthase

Genes in the diagram
GPAM, AGPAT4, PTPMT1, CRLS1

Metabolites
CDP-DG(15:0/18:0); Coenzyme A; Cytidine monophosphate; Cytidine triphosphate; Dihydroxyacetone phosphate; Glycerol 3-phosphate; Hydrogen Ion; Isotetradecanoyl-CoA; LysoPA(8:0/0:0); NAD; NADH; Octanoyl-CoA; PA(8:0/i-14:0); PG(16:0/16:0); Phosphate; Pyrophosphate; Water

References
PMID 16305752, PMID 16276094, PMID 19393038